A KEGG organism pathway
Organism: Paenarthrobacter sp. R1 (Prokaryotes > Bacteria > Actinomycetota > Paenarthrobacter)
The steps and any description are KEGG's general ones. This genome's genes are matched to them by orthology.
Only part of this genome's gene assignments is listed here.

Reaction sequence 1
1) D-Fructose 6-phosphate <=> D-Mannose 6-phosphate. D-Mannose 6-phosphate <=> D-Fructose 6-phosphate (R00772, EC 5.3.1.8). Catalysed by mannose-6-phosphate isomerase: manA (QN084_17915).
2) D-Mannose 6-phosphate <=> D-Mannose 1-phosphate (R01818, EC 5.4.2.8). Catalysed by phosphomannomutase: QN084_15280, QN084_18275, QN084_20835.
3) D-Mannose 1-phosphate => GDP-mannose. GTP + D-Mannose 1-phosphate <=> Diphosphate + GDP-mannose (R00885, EC 2.7.7.13). Catalysed by mannose-1-phosphate guanylyltransferase: QN084_17650.

Further reactions
- D-Fructose => D-Fructose 6-phosphate. ATP + D-Fructose <=> ADP + D-Fructose 6-phosphate (R00760, EC 2.7.1.4). Catalysed by fructokinase: QN084_09325, QN084_11085, QN084_13730.
- D-Fructose 6-phosphate => D-Fructose 1,6-bisphosphate. ATP + D-Fructose 6-phosphate <=> ADP + D-Fructose 1,6-bisphosphate (R00756, EC 2.7.1.11). Catalysed by 6-phosphofructokinase 2: QN084_20425; ATP-dependent phosphofructokinase / diphosphate-dependent phosphofructokinase: QN084_04770, QN084_20990, QN084_22940.
- D-Fructose 1,6-bisphosphate => D-Fructose 6-phosphate. D-Fructose 1,6-bisphosphate + H2O <=> D-Fructose 6-phosphate + Orthophosphate (R00762, EC 3.1.3.11). Catalysed by fructose-1,6-bisphosphatase II: glpX (QN084_17905).
- D-Fructose 6-phosphate <=> D-Fructose 1,6-bisphosphate. Diphosphate + D-Fructose 6-phosphate <=> Orthophosphate + D-Fructose 1,6-bisphosphate (R00764, EC 2.7.1.90). Catalysed by ATP-dependent phosphofructokinase / diphosphate-dependent phosphofructokinase: QN084_04770, QN084_20990, QN084_22940.
- D-Fructose 1,6-bisphosphate <=> D-Glyceraldehyde 3-phosphate. D-Fructose 1,6-bisphosphate <=> Glycerone phosphate + D-Glyceraldehyde 3-phosphate (R01068, EC 4.1.2.13). Catalysed by fructose-bisphosphate aldolase, class II: fbaA (QN084_14225), QN084_18595.
- D-Glyceraldehyde 3-phosphate <=> Glycerone phosphate (R01015, EC 5.3.1.1). Catalysed by triosephosphate isomerase (TIM): tpiA (QN084_21870).
- D-Fructose 1-phosphate <=> Glycerone phosphate + D-Glyceraldehyde (R02568, EC 4.1.2.13). Catalysed by fructose-bisphosphate aldolase, class II: fbaA, QN084_18595.
- D-Fructose 1-phosphate => D-Fructose 1,6-bisphosphate. ATP + D-Fructose 1-phosphate <=> ADP + D-Fructose 1,6-bisphosphate (R13203, EC 2.7.1.56). Catalysed by 1-phosphofructokinase: QN084_12190.
- D-Fructose => D-Fructose 1-phosphate. Protein N(pi)-phospho-L-histidine + D-Fructose <=> Protein histidine + D-Fructose 1-phosphate (R03232, EC 2.7.1.202). Catalysed by fructose PTS system EIIA component: QN084_04195; fructose PTS system EIIBC or EIIC component: QN084_12185.
- Fructan => D-Fructose. Fructan(n+1) + H2O <=> D-Fructose + Fructan(n) (R00879, EC 3.2.1.80). Catalysed by fructan beta-fructosidase: QN084_09280, QN084_09320, QN084_18280.
- L-Rhamnose <=> L-Rhamnulose (R02437, EC 5.3.1.14). Catalysed by L-rhamnose isomerase / sugar isomerase: rhaI (QN084_08300).
- L-Rhamnulose => L-Rhamnulose 1-phosphate. ATP + L-Rhamnulose <=> ADP + L-Rhamnulose 1-phosphate (R03014, EC 2.7.1.5). Catalysed by rhamnulokinase: QN084_08310.
- alpha-D-Glucose <=> D-Fructose (R00878, EC 5.3.1.5). Catalysed by xylose isomerase: xylA (QN084_08250).
- D-Sorbitol => alpha-D-Glucose. D-Sorbitol + Oxygen <=> alpha-D-Glucose + Hydrogen peroxide (R11620, EC 1.1.3.41). Catalysed by alditol oxidase: QN084_11065.
- D-Allose 6-phosphate <=> D-Allulose 6-phosphate (R09030, EC 5.3.1.6). Catalysed by ribose 5-phosphate isomerase B: QN084_00660, QN084_10510, QN084_17075.
- D-Mannitol 1-phosphate <=> D-Fructose 6-phosphate. D-Mannitol 1-phosphate + NAD+ <=> D-Fructose 6-phosphate + NADH + H+ (R00758, EC 1.1.1.17). Catalysed by mannitol-1-phosphate 5-dehydrogenase: QN084_08920.
- D-Mannitol 1-phosphate <=> Mannitol. D-Mannitol 1-phosphate + H2O <=> Mannitol + Orthophosphate (R02167, EC 3.1.3.22). Catalysed by mannitol-1-/sugar-/sorbitol-6-phosphatase: QN084_15155.
- Mannitol => D-Mannitol 1-phosphate. Protein N(pi)-phospho-L-histidine + Mannitol <=> Protein histidine + D-Mannitol 1-phosphate (R02704, EC 2.7.1.197). Catalysed by mannitol PTS system EIICBA or EIICB component: QN084_08925.

This pathway is Fructose and mannose metabolism - Paenarthrobacter sp. R1.
KEGG pathway phrz00051
Class: Metabolism > Carbohydrate metabolism

Modules complete in this genome
- GDP-Man biosynthesis, Fru-6P => GDP-Man (M01000)
